pyrimidine deoxyribonucleotides biosynthesis from CTP in an organism or community that the file does not name
Subsystem of miBC2022_Pumilibacter_muris_CLA_AA_M08-draft (thh32/MiMiC2), a genome-scale metabolic model of an organism or community that the file does not name. It holds 3 reactions and 20 genes.

- H2O + ATP => H+ + ADP + Phosphate in the cytosol. ATP phosphohydrolase (protein-secreting) (EC 7.6.2.2, 3.6.3.44), encoded by (NODE_1_length_542186_cov_348.989008_109847_111376 or NODE_1_length_542186_cov_348.989008_492457_490946 or NODE_5_length_212698_cov_356.816241_1771_3120) and (NODE_1_length_542186_cov_348.989008_489968_488649 or NODE_1_length_542186_cov_348.989008_111453_112826) and NODE_1_length_542186_cov_348.989008_216262_217014 and (NODE_1_length_542186_cov_348.989008_58261_59385 or NODE_2_length_407529_cov_358.911617_289213_290937 or NODE_2_length_407529_cov_358.911617_291027_292712 or NODE_5_length_212698_cov_356.816241_20011_18896 or NODE_5_length_212698_cov_356.816241_179085_179843 or NODE_6_length_177743_cov_364.781247_43700_45442 or NODE_6_length_177743_cov_364.781247_41911_43662 or NODE_6_length_177743_cov_364.781247_7740_9539 or NODE_6_length_177743_cov_364.781247_78807_80462 or NODE_6_length_177743_cov_364.781247_9547_11436 or NODE_6_length_177743_cov_364.781247_119611_120558 or NODE_7_length_161188_cov_341.758775_79332_77698) and NODE_2_length_407529_cov_358.911617_183809_180999.
- H+ + H2O + dCMP => NH3 + dUMP in the cytosol. dCMP aminohydrolase (EC 3.5.4.12), encoded by NODE_1_length_542186_cov_348.989008_207405_207854.
- H+ + H2O + CMP => UMP + NH3 in the cytosol. dCMP deaminase (CMP) (EC 3.5.4.12), encoded by NODE_1_length_542186_cov_348.989008_207405_207854.